GCA_002925905.1 (dienerlab/2026_strain_course): isoprene biosynthesis II (engineered)
Organism: an organism or community that the file does not name
22 reactions and 6 genes.

reaction | equation | compartment | EC | gene rule | PMID
Succinyl-CoA:acetyl-CoA C-acyltransferase | CoA + 3-Oxoadipyl-CoA → Acetyl-CoA + Succinyl-CoA | cytosol | 2.3.1.16, 2.3.1.9 | PRDB01000001_1_454 or PRDB01000006_1_122 or PRDB01000007_1_12 or PRDB01000009_1_35 or PRDB01000015_1_96 | -
Acetyl-CoA:acetyl-CoA C-acetyltransferase | 2 Acetyl-CoA ⇌ CoA + Acetoacetyl-CoA | cytosol | 2.3.1.16, 2.3.1.9 | PRDB01000001_1_454 or PRDB01000006_1_122 or PRDB01000007_1_12 or PRDB01000009_1_35 or PRDB01000015_1_96 | -
acetyl-CoA:propanoyl-CoA 2-C-acetyltransferase | Acetyl-CoA + Propionyl-CoA ⇌ CoA + 2-Methylacetoacetyl-CoA | cytosol | 2.3.1.16, 2.3.1.9 | PRDB01000001_1_454 or PRDB01000006_1_122 or PRDB01000007_1_12 or PRDB01000009_1_35 or PRDB01000015_1_96 | -
butanoyl-CoA:acetyl-CoA C-butanoyltransferase | Acetyl-CoA + Butyryl-CoA ⇌ CoA + 3-Oxohexanoyl-CoA | cytosol | 2.3.1.16, 2.3.1.9 | PRDB01000001_1_454 or PRDB01000006_1_122 or PRDB01000007_1_12 or PRDB01000009_1_35 or PRDB01000015_1_96 | -
Octanoyl-CoA:acetyl-CoA C-acyltransferase | Acetyl-CoA + Octanoyl-CoA ⇌ CoA + 3-Oxodecanoyl-CoA | cytosol | 2.3.1.16, 2.3.1.9 | PRDB01000001_1_454 or PRDB01000006_1_122 or PRDB01000007_1_12 or PRDB01000009_1_35 or PRDB01000015_1_96 | -
myristoyl-CoA:acetylCoA C-myristoyltransferase | Acetyl-CoA + Myristoyl-CoA ⇌ CoA + 3-Oxopalmitoyl-CoA | cytosol | 2.3.1.16, 2.3.1.9 | PRDB01000001_1_454 or PRDB01000006_1_122 or PRDB01000007_1_12 or PRDB01000009_1_35 or PRDB01000015_1_96 | -
Decanoyl-CoA:acetyl-CoA C-acyltransferase | Acetyl-CoA + Decanoyl-CoA ⇌ CoA + 3-Oxododecanoyl-CoA | cytosol | 2.3.1.16, 2.3.1.9 | PRDB01000001_1_454 or PRDB01000006_1_122 or PRDB01000007_1_12 or PRDB01000009_1_35 or PRDB01000015_1_96 | -
Hexanoyl-CoA:acetyl-CoA C-acyltransferase | Acetyl-CoA + Hexanoyl-CoA ⇌ CoA + 3-Oxooctanoyl-CoA | cytosol | 2.3.1.16, 2.3.1.9 | PRDB01000001_1_454 or PRDB01000006_1_122 or PRDB01000007_1_12 or PRDB01000009_1_35 or PRDB01000015_1_96 | -
rxn03796 | CoA + Benzoyl acetyl-CoA ⇌ H+ + Acetyl-CoA + Benzoyl-CoA | cytosol | 2.3.1.16, 2.3.1.9 | PRDB01000001_1_454 or PRDB01000006_1_122 or PRDB01000007_1_12 or PRDB01000009_1_35 or PRDB01000015_1_96 | -
Acyl-CoA:acetyl-CoA C-acyltransferase | Acetyl-CoA + Acyl-CoA ⇌ CoA + 3-Oxoacyl-CoA | cytosol | 2.3.1.16, 2.3.1.9 | PRDB01000001_1_454 or PRDB01000006_1_122 or PRDB01000007_1_12 or PRDB01000009_1_35 or PRDB01000015_1_96 | -
Lauroyl-CoA:acetyl-CoA C-acyltransferase | Acetyl-CoA + Lauroyl-CoA ⇌ CoA + 3-Oxotetradecanoyl-CoA | cytosol | 2.3.1.16, 2.3.1.9 | PRDB01000001_1_454 or PRDB01000006_1_122 or PRDB01000007_1_12 or PRDB01000009_1_35 or PRDB01000015_1_96 | -
rxn07681 | Acetyl-CoA + OPC6-CoA ⇌ CoA + 3-Oxo-OPC8-CoA | cytosol | 2.3.1.16, 2.3.1.9 | PRDB01000001_1_454 or PRDB01000006_1_122 or PRDB01000007_1_12 or PRDB01000009_1_35 or PRDB01000015_1_96 | -
rxn07685 | Acetyl-CoA + OPC4-CoA ⇌ CoA + 3-Oxo-OPC6-CoA | cytosol | 2.3.1.16, 2.3.1.9 | PRDB01000001_1_454 or PRDB01000006_1_122 or PRDB01000007_1_12 or PRDB01000009_1_35 or PRDB01000015_1_96 | -
rxn07689 | Acetyl-CoA + (+)-7-Isojasmonic acid CoA ⇌ CoA + 3-Oxo-OPC4-CoA | cytosol | 2.3.1.16, 2.3.1.9 | PRDB01000001_1_454 or PRDB01000006_1_122 or PRDB01000007_1_12 or PRDB01000009_1_35 or PRDB01000015_1_96 | -
rxn07727 | Acetyl-CoA + (4Z,7Z,10Z,13Z,16Z,19Z)-Docosahexaenoyl-CoA ⇌ CoA + (6Z,9Z,12Z,15Z,18Z,21Z)-3-Oxotetracosahexa-6,9,12,15,18,21-enoyl-CoA | cytosol | 2.3.1.16, 2.3.1.9 | PRDB01000001_1_454 or PRDB01000006_1_122 or PRDB01000007_1_12 or PRDB01000009_1_35 or PRDB01000015_1_96 | -
rxn07743 | Acetyl-CoA + (4Z,7Z,10Z,13Z,16Z)-Docosapentaenoyl-CoA ⇌ CoA + (6Z,9Z,12Z,15Z,18Z)-3-Oxotetracosapenta-6,9,12,15,18-enoyl-CoA | cytosol | 2.3.1.16, 2.3.1.9 | PRDB01000001_1_454 or PRDB01000006_1_122 or PRDB01000007_1_12 or PRDB01000009_1_35 or PRDB01000015_1_96 | -
7-methyl-3-oxo-6-octenoyl-CoA:acetyl-CoA C-acyltransferase | CoA + 7-Methyl-3-oxo-6-octenoyl-CoA ⇌ Acetyl-CoA + 5-Methylhex-4-enoyl-CoA | cytosol | 2.3.1.16, 2.3.1.9 | PRDB01000001_1_454 or PRDB01000006_1_122 or PRDB01000007_1_12 or PRDB01000009_1_35 or PRDB01000015_1_96 | -
3-methylcrotonyl-CoA:acetyl-CoA C-acyltransferase | CoA + 5-Methyl-3-oxo-4-hexenoyl-CoA ⇌ H+ + Acetyl-CoA + Dimethylacryloyl-CoA | cytosol | 2.3.1.16, 2.3.1.9 | PRDB01000001_1_454 or PRDB01000006_1_122 or PRDB01000007_1_12 or PRDB01000009_1_35 or PRDB01000015_1_96 | -
Isopentenyl-diphosphate delta3-delta2-isomerase | Isopentenyldiphosphate ⇌ DMAPP | cytosol | 5.3.3.2 | PRDB01000015_1_35 | -
acetyl-CoA C-acyltransferase, putative / 3-ketoacyl-CoA thiolase, putative | CoA + 3alpha,7alpha-Dihydroxy-5beta-24-oxocholestanoyl-CoA → Propionyl-CoA + Chenodeoxyglycocholoyl-CoA | cytosol | 2.3.1.16, 2.3.1.9 | PRDB01000001_1_454 or PRDB01000006_1_122 or PRDB01000007_1_12 or PRDB01000009_1_35 or PRDB01000015_1_96 | -
3-ketoacyl-CoA thiolase | CoA + 3-Oxostearoyl-CoA → H+ + Acetyl-CoA + Palmitoyl-CoA | cytosol | 2.3.1.16, 2.3.1.9 | PRDB01000001_1_454 or PRDB01000006_1_122 or PRDB01000007_1_12 or PRDB01000009_1_35 or PRDB01000015_1_96 | -
Isopentenyl phosphate isomerase | Isopentenyl phosphate ⇌ DMAP | cytosol | 5.3.3.2 | PRDB01000015_1_35 | -

Genes: PRDB01000001_1_454, PRDB01000006_1_122, PRDB01000007_1_12, PRDB01000009_1_35, PRDB01000015_1_96, PRDB01000015_1_35